One subsystem of iG2583_1286 (pascalaldo/bigg_models_data), a genome-scale metabolic model of an organism or community that the file does not name: 9 reactions and 10 genes.
The model file names no subsystems; reactions are grouped by the subsystem or pathway that their identifiers have in BiGG, VMH, KEGG or MetaCyc, so a group may be only a fragment of its pathway.

1. Glycolaldehyde dehydrogenase, EC 1.2.1.21
   Glycolaldehyde + H2O + Nicotinamide adenine dinucleotide → Glycolate + 2 H+ + Nicotinamide adenine dinucleotide - reduced  (cytosol)
   Genes: G2583_1777

2. Aminomethyltransferase, EC 2.1.2.10
   5-Formyltetrahydrofolate + H+ → H2O + 5,10-Methenyltetrahydrofolate  (cytosol)
   Genes: G2583_3564

3. methenyltetrahydrofolate cyclohydrolase, EC 1.5.1.15, 3.5.4.9
   H2O + 5,10-Methenyltetrahydrofolate ⇌ 10-Formyltetrahydrofolate + H+  (cytosol)
   Genes: G2583_0649

4. formyltetrahydrofolate deformylase, EC 3.5.1.10
   10-Formyltetrahydrofolate + H2O → Formate + H+ + 5,6,7,8-Tetrahydrofolate  (cytosol)
   Genes: G2583_1506

5. formate-tetrahydrofolate ligase, EC 6.3.4.3
   ATP + Formate + 5,6,7,8-Tetrahydrofolate → 10-Formyltetrahydrofolate + ADP + Phosphate  (cytosol)

6. Glycine Cleavage System, EC 1.4.4.2, 1.8.1.4, 2.1.2.10
   Glycine + Nicotinamide adenine dinucleotide + 5,6,7,8-Tetrahydrofolate → CO2 + 5,10-Methylenetetrahydrofolate + Nicotinamide adenine dinucleotide - reduced + Ammonium  (cytosol)
   Genes: G2583_3556 and G2583_3555 and G2583_3557 and G2583_0120

7. methylenetetrahydrofolate dehydrogenase (NADP), EC 1.5.1.5
   5,10-Methylenetetrahydrofolate + Nicotinamide adenine dinucleotide phosphate ⇌ 5,10-Methenyltetrahydrofolate + Nicotinamide adenine dinucleotide phosphate - reduced  (cytosol)
   Genes: G2583_0649

8. Tetrahydrofolate aminomethyltransferase, EC 2.1.2.10
   H2O + 5,10-Methenyltetrahydrofolate → 5-Formyltetrahydrofolate + H+  (cytosol)
   Genes: G2583_3081

9. 5,10-methylenetetrahydrofolate reductase (NADH), EC 1.5.1.20
   2 H+ + 5,10-Methylenetetrahydrofolate + Nicotinamide adenine dinucleotide - reduced → 5-Methyltetrahydrofolate + Nicotinamide adenine dinucleotide  (cytosol)
   Genes: G2583_4753

Subsystem: Folate Metabolism